One subsystem of Path2Models BMID000000140809, a genome-scale metabolic model of Rickettsia prowazekii str. RpGvF24: 1 reaction and 1 gene.
The model assigns no subsystems; reactions are grouped by the KEGG pathway of their KEGG reaction, so a group may be only a fragment of its pathway. Arrows are two-way because the pipeline did not curate directions.

1. UDP-glucose:NAD+ 6-oxidoreductase, EC 1.1.1.22
   H2O + UDP-D-glucose(2-) + 2 NAD(+) <-> 3 H(+) + 2 NADH(2-) + UDP-alpha-D-glucuronate(3-)  (intracellular)
   Genes: MA7_03770

Subsystem: Pentose and glucuronate interconversions